A KEGG organism pathway
Organism: Myroides sp. ZB35 (Prokaryotes > Bacteria > Bacteroidota > Myroides)
Projected from a reference pathway through KEGG orthologs, so not all of it need apply to this organism.
Only part of this genome's gene assignments is listed here.

Reaction sequence 1:
Step 1: L-Glutamate => L-Glutamyl-tRNA(Glu). tRNA(Glu) + L-Glutamate + ATP <=> L-Glutamyl-tRNA(Glu) + Diphosphate + AMP (R05578, EC 6.1.1.17). Catalysed by glutamyl-tRNA synthetase: BK054_05290.
Step 2: L-Glutamyl-tRNA(Glu) => (S)-4-Amino-5-oxopentanoate. L-Glutamyl-tRNA(Glu) + NADPH + H+ <=> (S)-4-Amino-5-oxopentanoate + tRNA(Glu) + NADP+ (R04109, EC 1.2.1.70). Catalysed by glutamyl-tRNA reductase: BK054_04245.
Step 3: (S)-4-Amino-5-oxopentanoate => 5-Aminolevulinate. 5-Aminolevulinate <=> (S)-4-Amino-5-oxopentanoate (R02272, EC 5.4.3.8). Catalysed by glutamate-1-semialdehyde 2,1-aminomutase: BK054_03155.
Step 4: 5-Aminolevulinate => Porphobilinogen. 2 5-Aminolevulinate <=> Porphobilinogen + 2 H2O (R00036, EC 4.2.1.24). Catalysed by porphobilinogen synthase: BK054_04215.
Step 5: Porphobilinogen => Hydroxymethylbilane. 4 Porphobilinogen + H2O <=> Hydroxymethylbilane + 4 Ammonia (R00084, EC 2.5.1.61). Catalysed by hydroxymethylbilane synthase: BK054_04240.
Step 6: Hydroxymethylbilane => Uroporphyrinogen III. Hydroxymethylbilane <=> Uroporphyrinogen III + H2O (R03165, EC 4.2.1.75). Catalysed by uroporphyrinogen-III synthase: BK054_03560, BK054_04235.
Step 7: Uroporphyrinogen III => Coproporphyrinogen III. Uroporphyrinogen III <=> Coproporphyrinogen III + 4 CO2 (R03197, EC 4.1.1.37). Catalysed by uroporphyrinogen decarboxylase: BK054_04230.
Step 8: Coproporphyrinogen III => Protoporphyrinogen IX. Coproporphyrinogen III + Oxygen <=> Protoporphyrinogen IX + 2 CO2 + 2 H2O (R03220, EC 1.3.3.3). Catalysed by coproporphyrinogen III oxidase: BK054_04220. Alternatively: Coproporphyrinogen III + 2 S-Adenosyl-L-methionine <=> Protoporphyrinogen IX + 2 CO2 + 2 L-Methionine + 2 5'-Deoxyadenosine (R06895, EC 1.3.98.3). Catalysed by oxygen-independent coproporphyrinogen III oxidase: BK054_14860.
Step 9: Protoporphyrinogen IX => Protoporphyrin. Protoporphyrinogen IX + 3 Acceptor <=> Protoporphyrin + 3 Reduced acceptor (R12605, EC 1.3.99.-). Catalysed by protoporphyrinogen IX oxidase: BK054_04260.
Step 10: Protoporphyrin => Heme. Protoporphyrin + Fe2+ <=> Heme + 2 H+ (R00310, EC 4.98.1.1). Catalysed by protoporphyrin/coproporphyrin ferrochelatase: BK054_04255.

Reaction sequence 2:
Step 1: UMP <=> UDP. ATP + UMP <=> ADP + UDP (R00158, EC 2.7.4.22). Catalysed by uridylate kinase: BK054_07920.
Step 2: UDP <=> UTP. ATP + UDP <=> ADP + UTP (R00156, EC 2.7.4.6). Catalysed by nucleoside-diphosphate kinase: BK054_00815.
Step 3: UTP => CTP. ATP + UTP + Ammonia <=> ADP + Orthophosphate + CTP (R00571, EC 6.3.4.2). Catalysed by CTP synthase: BK054_14900. Alternatively: ATP + UTP + L-Glutamine + H2O <=> ADP + Orthophosphate + CTP + L-Glutamate (R00573, EC 6.3.4.2). Catalysed by CTP synthase: BK054_14900.
Step 4: CTP <=> CDP. ATP + CDP <=> ADP + CTP (R00570, EC 2.7.4.6). Catalysed by nucleoside-diphosphate kinase: BK054_00815.

Reaction sequence 3:
Step 1: L-Valine <=> 3-Methyl-2-oxobutanoic acid. L-Valine + 2-Oxoglutarate <=> 3-Methyl-2-oxobutanoic acid + L-Glutamate (R01214, EC 2.6.1.42). Catalysed by branched-chain amino acid aminotransferase: BK054_09660, BK054_17610.
Step 2: 3-Methyl-2-oxobutanoic acid => 2-Dehydropantoate. 5,10-Methylenetetrahydrofolate + 3-Methyl-2-oxobutanoic acid + H2O <=> Tetrahydrofolate + 2-Dehydropantoate (R01226, EC 2.1.2.11). Catalysed by 3-methyl-2-oxobutanoate hydroxymethyltransferase: BK054_10855.
Step 3: 2-Dehydropantoate => (R)-Pantoate. (R)-Pantoate + NADP+ <=> 2-Dehydropantoate + NADPH + H+ (R02472, EC 1.1.1.169). Catalysed by 2-dehydropantoate 2-reductase: BK054_14920.
Step 4: New starting compound: L-Aspartate => beta-Alanine. L-Aspartate <=> beta-Alanine + CO2 (R00489, EC 4.1.1.11). Catalysed by aspartate 1-decarboxylase: BK054_06045.
Step 5: (R)-Pantoate + beta-Alanine => Pantothenate. ATP + (R)-Pantoate + beta-Alanine <=> AMP + Diphosphate + Pantothenate (R02473, EC 6.3.2.1). Catalysed by pantoate--beta-alanine ligase: BK054_06050.

Reaction sequence 4:
Step 1: Pantothenate => D-4'-Phosphopantothenate. ATP + Pantothenate <=> ADP + D-4'-Phosphopantothenate (R03018, EC 2.7.1.33). Catalysed by type III pantothenate kinase: BK054_08520.
Step 2: D-4'-Phosphopantothenate => (R)-4'-Phosphopantothenoyl-L-cysteine. CTP + D-4'-Phosphopantothenate + L-Cysteine <=> CMP + Diphosphate + (R)-4'-Phosphopantothenoyl-L-cysteine (R04231, EC 6.3.2.5). Catalysed by phosphopantothenoylcysteine decarboxylase / phosphopantothenate---cysteine ligase: BK054_01575.
Step 3: (R)-4'-Phosphopantothenoyl-L-cysteine => Pantetheine 4'-phosphate. (R)-4'-Phosphopantothenoyl-L-cysteine <=> Pantetheine 4'-phosphate + CO2 (R03269, EC 4.1.1.36). Catalysed by phosphopantothenoylcysteine decarboxylase / phosphopantothenate---cysteine ligase: BK054_01575.
Step 4: Pantetheine 4'-phosphate => Dephospho-CoA. ATP + Pantetheine 4'-phosphate <=> Diphosphate + Dephospho-CoA (R03035, EC 2.7.7.3). Catalysed by pantetheine-phosphate adenylyltransferase: BK054_09250.
Step 5: Dephospho-CoA => CoA. ATP + Dephospho-CoA <=> ADP + CoA (R00130, EC 2.7.1.24). Catalysed by dephospho-CoA kinase: BK054_12985.

Reaction sequence 5:
Step 1: Pimeloyl-[acyl-carrier protein] => 8-Amino-7-oxononanoate. Pimeloyl-[acyl-carrier protein] + L-Alanine <=> 8-Amino-7-oxononanoate + Acyl-carrier protein + CO2 (R10124, EC 2.3.1.47). Catalysed by 8-amino-7-oxononanoate synthase: BK054_16180.
Step 2: New starting compound: Pimeloyl-CoA => 8-Amino-7-oxononanoate. Pimeloyl-CoA + L-Alanine <=> 8-Amino-7-oxononanoate + CoA + CO2 (R03210, EC 2.3.1.47). Catalysed by 8-amino-7-oxononanoate synthase: BK054_16180.
Step 3: 8-Amino-7-oxononanoate => 7,8-Diaminononanoate. S-Adenosyl-L-methionine + 8-Amino-7-oxononanoate <=> S-Adenosyl-4-methylthio-2-oxobutanoate + 7,8-Diaminononanoate (R03231, EC 2.6.1.62). Catalysed by adenosylmethionine---8-amino-7-oxononanoate aminotransferase: BK054_16170.
Step 4: 7,8-Diaminononanoate => Dethiobiotin. ATP + 7,8-Diaminononanoate + CO2 <=> ADP + Orthophosphate + Dethiobiotin (R03182, EC 6.3.3.3). Catalysed by dethiobiotin synthetase: BK054_16175.
Step 5: Dethiobiotin => Biotin. Dethiobiotin + Sulfur donor + 2 S-Adenosyl-L-methionine + 2 e- + 2 H+ <=> Biotin + 2 L-Methionine + 2 5'-Deoxyadenosine (R01078, EC 2.8.1.6). Catalysed by biotin synthase: BK054_11435.

Reaction sequence 6:
Step 1: IMP => N6-(1,2-Dicarboxyethyl)-AMP. GTP + IMP + L-Aspartate <=> GDP + Orthophosphate + N6-(1,2-Dicarboxyethyl)-AMP (R01135, EC 6.3.4.4). Catalysed by adenylosuccinate synthase: BK054_11260.
Step 2: N6-(1,2-Dicarboxyethyl)-AMP => AMP. N6-(1,2-Dicarboxyethyl)-AMP <=> Fumarate + AMP (R01083, EC 4.3.2.2). Catalysed by adenylosuccinate lyase: BK054_09285.
Step 3: AMP => ADP. ATP + AMP <=> 2 ADP (R00127, EC 2.7.4.3). Catalysed by adenylate kinase: BK054_02645.
Step 4: ADP => ATP. ATP + NDP <=> ADP + Nucleoside triphosphate (R00331, EC 2.7.4.6). Catalysed by nucleoside-diphosphate kinase: BK054_00815.

Reaction sequence 7:
Step 1: Tetrahydrofolate => 5,10-Methylenetetrahydrofolate. 5,10-Methylenetetrahydrofolate + Glycine + H2O <=> Tetrahydrofolate + L-Serine (R00945, EC 2.1.2.1). Catalysed by glycine hydroxymethyltransferase: glyA (BK054_12615), glyA (BK054_14640).
Step 2: 5,10-Methylenetetrahydrofolate <=> 5,10-Methenyltetrahydrofolate. 5,10-Methylenetetrahydrofolate + NADP+ <=> 5,10-Methenyltetrahydrofolate + NADPH (R01220, EC 1.5.1.5). Catalysed by methylenetetrahydrofolate dehydrogenase (NADP+) / methenyltetrahydrofolate cyclohydrolase: BK054_10275.
Step 3: 5,10-Methenyltetrahydrofolate <=> 10-Formyltetrahydrofolate. 5,10-Methenyltetrahydrofolate + H2O <=> 10-Formyltetrahydrofolate + H+ (R01655, EC 3.5.4.9). Catalysed by methylenetetrahydrofolate dehydrogenase (NADP+) / methenyltetrahydrofolate cyclohydrolase: BK054_10275.
Step 4: 10-Formyltetrahydrofolate => Tetrahydrofolate. Tetrahydrofolate + Formate + ATP <=> ADP + Orthophosphate + 10-Formyltetrahydrofolate (R00943, EC 6.3.4.3). Catalysed by formate--tetrahydrofolate ligase: BK054_01320.

Reaction sequence 8:
Step 1: Octanoyl-[acp] => [Lipoyl-carrier protein E2]-N6-octanoyl-L-lysine. Octanoyl-[acp] + Lipoyl-carrier protein E2 <=> [Lipoyl-carrier protein E2]-N6-octanoyl-L-lysine + Acyl-carrier protein (R12427, EC 2.3.1.181). Catalysed by lipoyl(octanoyl) transferase: BK054_03345.
Step 2: [Lipoyl-carrier protein E2]-N6-octanoyl-L-lysine => Enzyme N6-(dihydrolipoyl)lysine. [Lipoyl-carrier protein E2]-N6-octanoyl-L-lysine + [Fe-S] cluster scaffold protein carrying a [4Fe-4S]2+ cluster + 2 S-Adenosyl-L-methionine + 2 Reduced [2Fe-2S] ferredoxin + 8 H+ <=> Enzyme N6-(dihydrolipoyl)lysine + [Fe-S] cluster scaffold protein + 2 Hydrogen sulfide + 4 Fe2+ + 2 L-Methionine + 2 5'-Deoxyadenosine + 2 Oxidized [2Fe-2S] ferredoxin (R12423, EC 2.8.1.8). Catalysed by lipoyl synthase: BK054_09940.
Step 3: From the substrate of step 1: Octanoyl-[acp] => [Glycine cleavage system H]-N6-octanoyl-L-lysine. Octanoyl-[acp] + Glycine cleavage system H <=> [Glycine cleavage system H]-N6-octanoyl-L-lysine + Acyl-carrier protein (R12428, EC 2.3.1.181). Catalysed by lipoyl(octanoyl) transferase: BK054_03345.
Step 4: [Glycine cleavage system H]-N6-octanoyl-L-lysine => Dihydrolipoylprotein. [Glycine cleavage system H]-N6-octanoyl-L-lysine + [Fe-S] cluster scaffold protein carrying a [4Fe-4S]2+ cluster + 2 S-Adenosyl-L-methionine + 2 Reduced [2Fe-2S] ferredoxin + 8 H+ <=> Dihydrolipoylprotein + [Fe-S] cluster scaffold protein + 2 Hydrogen sulfide + 4 Fe2+ + 2 L-Methionine + 2 5'-Deoxyadenosine + 2 Oxidized [2Fe-2S] ferredoxin (R12424, EC 2.8.1.8). Catalysed by lipoyl synthase: BK054_09940.

Reaction sequence 9 (genes listed for only part of it):
Step 1: GTP => 2,5-Diamino-6-(5-phospho-D-ribosylamino)pyrimidin-4(3H)-one. GTP + 4 H2O <=> Formate + 2,5-Diamino-6-(5-phospho-D-ribosylamino)pyrimidin-4(3H)-one + 2 Orthophosphate (R00425, EC 3.5.4.25). Catalysed by 3,4-dihydroxy 2-butanone 4-phosphate synthase / GTP cyclohydrolase II: BK054_00340.
Step 2: 2,5-Diamino-6-(5-phospho-D-ribosylamino)pyrimidin-4(3H)-one => 5-Amino-6-(5'-phosphoribosylamino)uracil. 2,5-Diamino-6-(5-phospho-D-ribosylamino)pyrimidin-4(3H)-one + H2O <=> 5-Amino-6-(5'-phosphoribosylamino)uracil + Ammonia (R03459, EC 3.5.4.26). Catalysed by diaminohydroxyphosphoribosylaminopyrimidine deaminase / 5-amino-6-(5-phosphoribosylamino)uracil reductase: BK054_18050.
Step 3: 5-Amino-6-(5'-phosphoribosylamino)uracil => 5-Amino-6-(5'-phospho-D-ribitylamino)uracil. 5-Amino-6-(5'-phospho-D-ribitylamino)uracil + NADP+ <=> 5-Amino-6-(5'-phosphoribosylamino)uracil + NADPH + H+ (R03458, EC 1.1.1.193). Catalysed by diaminohydroxyphosphoribosylaminopyrimidine deaminase / 5-amino-6-(5-phosphoribosylamino)uracil reductase: BK054_18050.
Step 4: 5-Amino-6-(5'-phospho-D-ribitylamino)uracil => 5-Amino-6-(1-D-ribitylamino)uracil. Reaction R07280.
Step 5: New starting compound: D-Ribulose 5-phosphate => L-3,4-Dihydroxybutan-2-one 4-phosphate. D-Ribulose 5-phosphate <=> L-3,4-Dihydroxybutan-2-one 4-phosphate + Formate (R07281, EC 4.1.99.12). Catalysed by 3,4-dihydroxy 2-butanone 4-phosphate synthase: BK054_15250; 3,4-dihydroxy 2-butanone 4-phosphate synthase / GTP cyclohydrolase II: BK054_00340.
Step 6: 5-Amino-6-(1-D-ribitylamino)uracil + L-3,4-Dihydroxybutan-2-one 4-phosphate => 6,7-Dimethyl-8-(D-ribityl)lumazine. 5-Amino-6-(1-D-ribitylamino)uracil + L-3,4-Dihydroxybutan-2-one 4-phosphate <=> 6,7-Dimethyl-8-(D-ribityl)lumazine + 2 H2O + Orthophosphate (R04457, EC 2.5.1.78). Catalysed by 6,7-dimethyl-8-ribityllumazine synthase: BK054_01835.
Step 7: 6,7-Dimethyl-8-(D-ribityl)lumazine => Riboflavin. 2 6,7-Dimethyl-8-(D-ribityl)lumazine <=> Riboflavin + 5-Amino-6-(1-D-ribitylamino)uracil (R00066, EC 2.5.1.9). Catalysed by riboflavin synthase: BK054_06515.
Step 8: Riboflavin => FMN. ATP + Riboflavin <=> ADP + FMN (R00549, EC 2.7.1.26). Catalysed by riboflavin kinase / FMN adenylyltransferase: BK054_06565.
Step 9: FMN => FAD. ATP + FMN <=> Diphosphate + FAD (R00161, EC 2.7.7.2). Catalysed by riboflavin kinase / FMN adenylyltransferase: BK054_06565.

Reaction sequence 10 (genes listed for only part of it):
Step 1: GTP => Formamidopyrimidine nucleoside triphosphate. GTP + H2O <=> Formamidopyrimidine nucleoside triphosphate (R00428, EC 3.5.4.16). Catalysed by GTP cyclohydrolase IA: BK054_11930.
Step 2: Formamidopyrimidine nucleoside triphosphate => 2,5-Diaminopyrimidine nucleoside triphosphate. Formamidopyrimidine nucleoside triphosphate + H2O <=> 2,5-Diaminopyrimidine nucleoside triphosphate + Formate (R05046, EC 3.5.4.16). Catalysed by GTP cyclohydrolase IA: BK054_11930.
Step 3: 2,5-Diaminopyrimidine nucleoside triphosphate <=> 2,5-Diamino-6-(5'-triphosphoryl-3',4'-trihydroxy-2'-oxopentyl)-amino-4-oxopyrimidine (R05048, EC 3.5.4.16). Catalysed by GTP cyclohydrolase IA: BK054_11930.
Step 4: 2,5-Diamino-6-(5'-triphosphoryl-3',4'-trihydroxy-2'-oxopentyl)-amino-4-oxopyrimidine => 7,8-Dihydroneopterin 3'-triphosphate. 7,8-Dihydroneopterin 3'-triphosphate + H2O <=> 2,5-Diamino-6-(5'-triphosphoryl-3',4'-trihydroxy-2'-oxopentyl)-amino-4-oxopyrimidine (R04639, EC 3.5.4.16). Catalysed by GTP cyclohydrolase IA: BK054_11930.
Step 5: 7,8-Dihydroneopterin 3'-triphosphate => Dihydroneopterin phosphate. Reaction R04638.
Step 6: Dihydroneopterin phosphate => 7,8-Dihydroneopterin. Reaction R04621.
  Alternative to steps 5-6: 7,8-Dihydroneopterin 3'-triphosphate => 7,8-Dihydroneopterin. 7,8-Dihydroneopterin 3'-triphosphate + 3 H2O <=> 7,8-Dihydroneopterin + 3 Orthophosphate (R04620, EC 3.1.3.1). Catalysed by alkaline phosphatase: BK054_13330; alkaline phosphatase D: BK054_06110.
Step 7: 7,8-Dihydroneopterin => 6-(Hydroxymethyl)-7,8-dihydropterin. 7,8-Dihydroneopterin <=> Glycolaldehyde + 6-(Hydroxymethyl)-7,8-dihydropterin (R03504, EC 4.1.2.25). Catalysed by 7,8-dihydroneopterin aldolase/epimerase/oxygenase: BK054_05255.
Step 8: 6-(Hydroxymethyl)-7,8-dihydropterin => 6-Hydroxymethyl-7,8-dihydropterin diphosphate. Reaction R03503.
Step 9: From the product of step 7: 6-(Hydroxymethyl)-7,8-dihydropterin => Dihydropteroate. 6-(Hydroxymethyl)-7,8-dihydropterin + 4-Aminobenzoate <=> Dihydropteroate + H2O (R03066, EC 2.5.1.15). Catalysed by dihydropteroate synthase: BK054_17920.
Step 10: From the product of step 8: 6-Hydroxymethyl-7,8-dihydropterin diphosphate => Dihydropteroate. 6-Hydroxymethyl-7,8-dihydropterin diphosphate + 4-Aminobenzoate <=> Diphosphate + Dihydropteroate (R03067, EC 2.5.1.15). Catalysed by dihydropteroate synthase: BK054_17920.
Step 11: Dihydropteroate => Dihydrofolate. ATP + Dihydropteroate + L-Glutamate <=> ADP + Orthophosphate + Dihydrofolate (R02237, EC 6.3.2.12, 6.3.2.17). Catalysed by dihydrofolate synthase / folylpolyglutamate synthase: BK054_00610.
Step 12: Dihydrofolate <=> Tetrahydrofolate. Tetrahydrofolate + NAD+ <=> Dihydrofolate + NADH + H+ (R00936, EC 1.5.1.3). Catalysed by dihydrofolate reductase: BK054_08675. Alternatively: Tetrahydrofolate + NADP+ <=> Dihydrofolate + NADPH + H+ (R00939, EC 1.5.1.3). Catalysed by dihydrofolate reductase: BK054_08675.

Reaction sequence 11 (genes listed for only part of it):
Step 1: Chorismate <=> Isochorismate. Reaction R01717.
Step 2: Isochorismate => 2-Succinyl-5-enolpyruvyl-6-hydroxy-3-cyclohexene-1-carboxylate. Isochorismate + 2-Oxoglutarate <=> 2-Succinyl-5-enolpyruvyl-6-hydroxy-3-cyclohexene-1-carboxylate + CO2 (R08165, EC 2.2.1.9). Catalysed by 2-succinyl-5-enolpyruvyl-6-hydroxy-3-cyclohexene-1-carboxylate synthase: BK054_16815.
Step 3: 2-Succinyl-5-enolpyruvyl-6-hydroxy-3-cyclohexene-1-carboxylate => (1R,6R)-6-Hydroxy-2-succinylcyclohexa-2,4-diene-1-carboxylate. Reaction R08166.
Step 4: (1R,6R)-6-Hydroxy-2-succinylcyclohexa-2,4-diene-1-carboxylate => 2-Succinylbenzoate. 2-Succinylbenzoate + H2O <=> (1R,6R)-6-Hydroxy-2-succinylcyclohexa-2,4-diene-1-carboxylate (R04031, EC 4.2.1.113). Catalysed by o-succinylbenzoate synthase: BK054_14200.
Step 5: 2-Succinylbenzoate => 2-Succinylbenzoyl-CoA. ATP + 2-Succinylbenzoate + CoA <=> AMP + Diphosphate + 2-Succinylbenzoyl-CoA (R04030, EC 6.2.1.26). Catalysed by o-succinylbenzoate---CoA ligase: BK054_00825.
Step 6: 2-Succinylbenzoyl-CoA => 1,4-Dihydroxy-2-naphthoyl-CoA. 2-Succinylbenzoyl-CoA <=> 1,4-Dihydroxy-2-naphthoyl-CoA + H2O (R07263, EC 4.1.3.36). Catalysed by naphthoate synthase: BK054_14180.
Step 7: 1,4-Dihydroxy-2-naphthoyl-CoA => 1,4-Dihydroxy-2-naphthoate. 1,4-Dihydroxy-2-naphthoyl-CoA + H2O <=> 1,4-Dihydroxy-2-naphthoate + CoA (R07262, EC 3.1.2.28). Catalysed by 1,4-dihydroxy-2-naphthoyl-CoA hydrolase: BK054_13970.
Step 8: 1,4-Dihydroxy-2-naphthoate + all-trans-Polyprenyl diphosphate => Demethylmenaquinol. all-trans-Polyprenyl diphosphate + 1,4-Dihydroxy-2-naphthoate <=> Demethylmenaquinol + Diphosphate + CO2 (R10757, EC 2.5.1.74). Catalysed by 1,4-dihydroxy-2-naphthoate polyprenyltransferase: BK054_14190.
Step 9: Demethylmenaquinol => Menaquinol. Demethylmenaquinol + S-Adenosyl-L-methionine <=> Menaquinol + S-Adenosyl-L-homocysteine (R09736, EC 2.1.1.163). Catalysed by demethylmenaquinone methyltransferase / 2-methoxy-6-polyprenyl-1,4-benzoquinol methylase: BK054_08605.

Reaction sequence 12 (genes listed for only part of it):
Step 1: L-Tryptophan => L-Formylkynurenine. L-Tryptophan + Oxygen <=> L-Formylkynurenine (R00678, EC 1.13.11.11). Catalysed by tryptophan 2,3-dioxygenase: BK054_06210.
Step 2: L-Formylkynurenine => L-Kynurenine. Reaction R01959.
Step 3: L-Kynurenine => 3-Hydroxy-L-kynurenine. L-Kynurenine + Oxygen + NADPH + H+ <=> 3-Hydroxy-L-kynurenine + NADP+ + H2O (R01960, EC 1.14.13.9). Catalysed by kynurenine 3-monooxygenase: BK054_08815.
Step 4: 3-Hydroxy-L-kynurenine => 3-Hydroxyanthranilate. 3-Hydroxy-L-kynurenine + H2O <=> 3-Hydroxyanthranilate + L-Alanine (R02668, EC 3.7.1.3). Catalysed by kynureninase: BK054_08805, BK054_13480.
Step 5: 3-Hydroxyanthranilate => 2-Amino-3-carboxymuconate semialdehyde. 3-Hydroxyanthranilate + Oxygen <=> 2-Amino-3-carboxymuconate semialdehyde (R02665, EC 1.13.11.6). Catalysed by 3-hydroxyanthranilate 3,4-dioxygenase: BK054_04920.
Step 6: 2-Amino-3-carboxymuconate semialdehyde => Quinolinate. Quinolinate + H2O <=> 2-Amino-3-carboxymuconate semialdehyde (R04293). Non-enzymatic.
Step 7: Quinolinate => Nicotinate D-ribonucleotide. Nicotinate D-ribonucleotide + Diphosphate + CO2 <=> Quinolinate + 5-Phospho-alpha-D-ribose 1-diphosphate (R03348, EC 2.4.2.19). Catalysed by nicotinate-nucleotide pyrophosphorylase (carboxylating): BK054_01670.
Step 8: Nicotinate D-ribonucleotide => Deamino-NAD+. ATP + Nicotinate D-ribonucleotide <=> Diphosphate + Deamino-NAD+ (R03005, EC 2.7.7.18). Catalysed by nicotinate-nucleotide adenylyltransferase: BK054_05735.
Step 9: Deamino-NAD+ => NAD+. ATP + Deamino-NAD+ + Ammonia <=> AMP + Diphosphate + NAD+ (R00189, EC 6.3.1.5). Catalysed by NAD+ synthase: BK054_04150.

Reaction sequence 13 (genes listed for only part of it):
Step 1: Sulfur-carrier protein => Adenylyl-[sulfur-carrier protein]. Reaction R07459.
Step 2: Adenylyl-[sulfur-carrier protein] => Thiocarboxy-[sulfur-carrier protein]. Reaction R07461.
Step 3: New starting compound: L-Tyrosine => Iminoglycine. L-Tyrosine + S-Adenosyl-L-methionine + Reduced acceptor <=> Iminoglycine + 4-Cresol + 5'-Deoxyadenosine + L-Methionine + Acceptor (R10246, EC 4.1.99.19). Catalysed by 2-iminoacetate synthase: BK054_03780.
Step 4: 1-Deoxy-D-xylulose 5-phosphate + Iminoglycine + Thiocarboxy-[sulfur-carrier protein] => 2-[(2R,5Z)-2-Carboxy-4-methylthiazol-5(2H)-ylidene]ethyl phosphate. 1-Deoxy-D-xylulose 5-phosphate + Iminoglycine + Thiocarboxy-[sulfur-carrier protein] <=> 2-[(2R,5Z)-2-Carboxy-4-methylthiazol-5(2H)-ylidene]ethyl phosphate + Sulfur-carrier protein + 2 H2O (R10247, EC 2.8.1.10). Catalysed by thiazole synthase: BK054_03775.
Step 5: 2-[(2R,5Z)-2-Carboxy-4-methylthiazol-5(2H)-ylidene]ethyl phosphate => 2-(2-Carboxy-4-methylthiazol-5-yl)ethyl phosphate. Reaction R09977.
Step 6: New starting compound: Aminoimidazole ribotide => 4-Amino-2-methyl-5-(phosphooxymethyl)pyrimidine. Aminoimidazole ribotide + S-Adenosyl-L-methionine <=> 4-Amino-2-methyl-5-(phosphooxymethyl)pyrimidine + 5'-Deoxyadenosine + L-Methionine + Formate + CO (R03472, EC 4.1.99.17). Catalysed by phosphomethylpyrimidine synthase: BK054_03755.
Step 7: 4-Amino-2-methyl-5-(phosphooxymethyl)pyrimidine => 4-Amino-5-hydroxymethyl-2-methylpyrimidine diphosphate. ATP + 4-Amino-2-methyl-5-(phosphooxymethyl)pyrimidine <=> ADP + 4-Amino-5-hydroxymethyl-2-methylpyrimidine diphosphate (R04509, EC 2.7.4.7). Catalysed by hydroxymethylpyrimidine/phosphomethylpyrimidine kinase: BK054_03765.
Step 8: 4-Amino-5-hydroxymethyl-2-methylpyrimidine diphosphate + 2-(2-Carboxy-4-methylthiazol-5-yl)ethyl phosphate => Thiamin monophosphate. 4-Amino-5-hydroxymethyl-2-methylpyrimidine diphosphate + 2-(2-Carboxy-4-methylthiazol-5-yl)ethyl phosphate <=> Thiamin monophosphate + Diphosphate + CO2 (R10712, EC 2.5.1.3). Catalysed by thiamine-phosphate pyrophosphorylase: BK054_03760, BK054_03770.
Step 9: Thiamin monophosphate => Thiamin diphosphate. ATP + Thiamin monophosphate <=> ADP + Thiamin diphosphate (R00617, EC 2.7.4.16). Catalysed by thiamine-monophosphate kinase: BK054_04290.

Reaction sequence 14:
Step 1: L-Glutamine => Carbamoyl phosphate. 2 ATP + L-Glutamine + HCO3- + H2O <=> 2 ADP + Orthophosphate + L-Glutamate + Carbamoyl phosphate (R00575, EC 6.3.5.5). Catalysed by carbamoyl-phosphate synthase large subunit: BK054_10030; carbamoyl-phosphate synthase small subunit: BK054_02395.
Step 2: Carbamoyl phosphate => N-Carbamoyl-L-aspartate. Carbamoyl phosphate + L-Aspartate <=> Orthophosphate + N-Carbamoyl-L-aspartate (R01397, EC 2.1.3.2). Catalysed by aspartate carbamoyltransferase catalytic subunit: BK054_16765.
Step 3: N-Carbamoyl-L-aspartate => (S)-Dihydroorotate. (S)-Dihydroorotate + H2O <=> N-Carbamoyl-L-aspartate (R01993, EC 3.5.2.3). Catalysed by dihydroorotase: BK054_03545, BK054_12925.
Step 4: (S)-Dihydroorotate => Orotate. (S)-Dihydroorotate + Quinone <=> Orotate + Hydroquinone (R01868, EC 1.3.5.2). Catalysed by dihydroorotate dehydrogenase: BK054_17555.
Step 5: Orotate + 5-Phospho-alpha-D-ribose 1-diphosphate => Orotidine 5'-phosphate. Orotidine 5'-phosphate + Diphosphate <=> Orotate + 5-Phospho-alpha-D-ribose 1-diphosphate (R01870, EC 2.4.2.10). Catalysed by orotate phosphoribosyltransferase: BK054_09240.
Step 6: Orotidine 5'-phosphate => UMP. Orotidine 5'-phosphate <=> UMP + CO2 (R00965, EC 4.1.1.23). Catalysed by orotidine-5'-phosphate decarboxylase: BK054_12425.

Reaction sequence 15 (genes listed for only part of it):
Step 1: Malonyl-[acyl-carrier protein] => Malonyl-[acp] methyl ester. Reaction R09543.
Step 2: Malonyl-[acp] methyl ester => 3-Ketoglutaryl-[acp] methyl ester. Malonyl-[acp] methyl ester + Malonyl-[acyl-carrier protein] <=> 3-Ketoglutaryl-[acp] methyl ester + CO2 + Acyl-carrier protein (R10115, EC 2.3.1.179, 2.3.1.41). Catalysed by 3-oxoacyl-[acyl-carrier-protein] synthase I: BK054_05435; 3-oxoacyl-[acyl-carrier-protein] synthase II: BK054_04495, BK054_05355, BK054_05360.
Step 3: 3-Ketoglutaryl-[acp] methyl ester => 3-Hydroxyglutaryl-[acp] methyl ester. 3-Ketoglutaryl-[acp] methyl ester + NADPH + H+ <=> 3-Hydroxyglutaryl-[acp] methyl ester + NADP+ (R10116, EC 1.1.1.100). Catalysed by 3-oxoacyl-[acyl-carrier protein] reductase: BK054_05440, BK054_15185.
Step 4: 3-Hydroxyglutaryl-[acp] methyl ester => Enoylglutaryl-[acp] methyl ester. 3-Hydroxyglutaryl-[acp] methyl ester <=> Enoylglutaryl-[acp] methyl ester + H2O (R10117, EC 4.2.1.59). Catalysed by 3-hydroxyacyl-[acyl-carrier-protein] dehydratase: BK054_05325.
Step 5: Enoylglutaryl-[acp] methyl ester => Glutaryl-[acp] methyl ester. Reaction R10118.
Step 6: Glutaryl-[acp] methyl ester => 3-Ketopimeloyl-[acp] methyl ester. Glutaryl-[acp] methyl ester + Malonyl-[acyl-carrier protein] <=> 3-Ketopimeloyl-[acp] methyl ester + CO2 + Acyl-carrier protein (R10119, EC 2.3.1.179, 2.3.1.41). Catalysed by 3-oxoacyl-[acyl-carrier-protein] synthase I: BK054_05435; 3-oxoacyl-[acyl-carrier-protein] synthase II: BK054_04495, BK054_05355, BK054_05360.
Step 7: 3-Ketopimeloyl-[acp] methyl ester => 3-Hydroxypimeloyl-[acp] methyl ester. 3-Ketopimeloyl-[acp] methyl ester + NADPH + H+ <=> 3-Hydroxypimeloyl-[acp] methyl ester + NADP+ (R10120, EC 1.1.1.100). Catalysed by 3-oxoacyl-[acyl-carrier protein] reductase: BK054_05440, BK054_15185.
Step 8: 3-Hydroxypimeloyl-[acp] methyl ester => Enoylpimeloyl-[acp] methyl ester. 3-Hydroxypimeloyl-[acp] methyl ester <=> Enoylpimeloyl-[acp] methyl ester + H2O (R10121, EC 4.2.1.59). Catalysed by 3-hydroxyacyl-[acyl-carrier-protein] dehydratase: BK054_05325.
Step 9: Enoylpimeloyl-[acp] methyl ester => Pimeloyl-[acyl-carrier protein] methyl ester. Reaction R10122.
Step 10: Pimeloyl-[acyl-carrier protein] methyl ester => Pimeloyl-[acyl-carrier protein]. Reaction R09725.

Further reactions:
  Uroporphyrinogen III => Precorrin 2. 2 S-Adenosyl-L-methionine + Uroporphyrinogen III <=> 2 S-Adenosyl-L-homocysteine + Precorrin 2 (R03194, EC 2.1.1.107). Catalysed by uroporphyrin-III C-methyltransferase: BK054_14370.
  2-Methoxy-6-all-trans-polyprenyl-1,4-benzoquinol => 5-Methoxy-2-methyl-3-(all-trans-polyprenyl)benzene-1,4-diol. S-Adenosyl-L-methionine + 2-Methoxy-6-all-trans-polyprenyl-1,4-benzoquinol <=> S-Adenosyl-L-homocysteine + 5-Methoxy-2-methyl-3-(all-trans-polyprenyl)benzene-1,4-diol (R09737, EC 2.1.1.201). Catalysed by demethylmenaquinone methyltransferase / 2-methoxy-6-polyprenyl-1,4-benzoquinol methylase: BK054_08605.
  Cob(II)yrinate a,c diamide => Adenosyl cobyrinate a,c diamide. 2 ATP + 2 Cob(II)yrinate a,c diamide + [Reduced NADPH---hemoprotein reductase] <=> 2 Triphosphate + 2 Adenosyl cobyrinate a,c diamide + [Oxidized NADPH---hemoprotein reductase] (R12184, EC 2.5.1.17). Catalysed by cob(I)alamin adenosyltransferase: BK054_09350.
  Dimethylbenzimidazole => N1-(5-Phospho-alpha-D-ribosyl)-5,6-dimethylbenzimidazole. Nicotinate D-ribonucleotide + Dimethylbenzimidazole <=> Nicotinate + N1-(5-Phospho-alpha-D-ribosyl)-5,6-dimethylbenzimidazole + H+ (R04148, EC 2.4.2.21). Catalysed by nicotinate-nucleotide--dimethylbenzimidazole phosphoribosyltransferase: BK054_09770.
  N1-(5-Phospho-alpha-D-ribosyl)-5,6-dimethylbenzimidazole => alpha-Ribazole. N1-(5-Phospho-alpha-D-ribosyl)-5,6-dimethylbenzimidazole + H2O <=> alpha-Ribazole + Orthophosphate (R04594, EC 3.1.3.73). Catalysed by alpha-ribazole phosphatase: BK054_09760.
  Adenosine-GDP-cobinamide + alpha-Ribazole => Cobamide coenzyme. Cobamide coenzyme + GMP <=> Adenosine-GDP-cobinamide + alpha-Ribazole (R05223, EC 2.7.8.26). Catalysed by adenosylcobinamide-GDP ribazoletransferase: BK054_09765.
  Coproporphyrin III => Fe-coproporphyrin III. Fe-coproporphyrin III + 2 H+ <=> Coproporphyrin III + Fe2+ (R11329, EC 4.99.1.9). Catalysed by protoporphyrin/coproporphyrin ferrochelatase: BK054_04255.
  Glycine => Iminoglycine. Glycine + Oxygen <=> Iminoglycine + Hydrogen peroxide (R07463, EC 1.4.3.19). Catalysed by glycine oxidase: BK054_03270.
  D-Fructose 6-phosphate => D-Mannose 6-phosphate. D-Mannose 6-phosphate <=> D-Fructose 6-phosphate (R00772, EC 5.3.1.8). Catalysed by mannose-6-phosphate isomerase: BK054_01485.
  UDP-glucose => UDP-glucuronate. UDP-glucose + H2O + 2 NAD+ <=> UDP-glucuronate + 2 NADH + 2 H+ (R00286, EC 1.1.1.22). Catalysed by UDPglucose 6-dehydrogenase: BK054_16095.
  L-Gulonate => L-Gulono-1,4-lactone. L-Gulono-1,4-lactone + H2O <=> L-Gulonate (R02933, EC 3.1.1.17). Catalysed by gluconolactonase: BK054_00500.
  2-Oxo-3-hydroxy-4-phosphobutanoate <=> O-Phospho-4-hydroxy-L-threonine. O-Phospho-4-hydroxy-L-threonine + 2-Oxoglutarate <=> 2-Oxo-3-hydroxy-4-phosphobutanoate + L-Glutamate (R05085, EC 2.6.1.52). Catalysed by phosphoserine aminotransferase: BK054_10115.
  3-Amino-2-oxopropyl phosphate => Pyridoxine phosphate. 3-Amino-2-oxopropyl phosphate + 1-Deoxy-D-xylulose 5-phosphate <=> Pyridoxine phosphate + Orthophosphate + 2 H2O (R05838, EC 2.6.99.2). Catalysed by pyridoxine 5-phosphate synthase: BK054_08165.
  Pyridoxine phosphate => Pyridoxal phosphate. Pyridoxine phosphate + Oxygen <=> Hydrogen peroxide + Pyridoxal phosphate (R00278, EC 1.4.3.5). Catalysed by pyridoxamine 5'-phosphate oxidase: BK054_16715.
  Thiamin monophosphate => Thiamine. Thiamin monophosphate + H2O <=> Thiamine + Orthophosphate (R02135, EC 3.1.3.1). Catalysed by alkaline phosphatase: BK054_13330.
  Thiamine => Thiamin diphosphate. ATP + Thiamine <=> AMP + Thiamin diphosphate (R00619, EC 2.7.6.2). Catalysed by thiamine pyrophosphokinase: BK054_14095.
  3-Aminopropanal => beta-Alanine. 3-Aminopropanal + NAD+ + H2O <=> beta-Alanine + NADH + H+ (R00904, EC 1.2.1.3). Catalysed by aldehyde dehydrogenase (NAD+): BK054_12625.
  8-Amino-7-(carboxyamino)nonanoate => Dethiobiotin. 8-Amino-7-(carboxyamino)nonanoate + ATP <=> Dethiobiotin + ADP + Orthophosphate (R12934, EC 6.3.3.3). Catalysed by dethiobiotin synthetase: BK054_16175.
  Chorismate => 4-Amino-4-deoxychorismate. Chorismate + L-Glutamine <=> 4-Amino-4-deoxychorismate + L-Glutamate (R01716, EC 2.6.1.85). Catalysed by para-aminobenzoate synthetase component II: BK054_17460; para-aminobenzoate synthetase component I: BK054_17465.
  Phylloquinol => Vitamin K1 epoxide. Gla protein + Vitamin K1 epoxide + H2O <=> Gla protein precursor + Phylloquinol + CO2 + Oxygen (R05144, EC 4.1.1.90). Catalysed by vitamin K-dependent gamma-carboxylase: BK054_06570.
  Phylloquinone => Phylloquinol. Phylloquinone + NADH + H+ <=> Phylloquinol + NAD+ (R03816, EC 1.6.5.2). Catalysed by NAD(P)H dehydrogenase (quinone): BK054_09645, BK054_12295; NAD(P)H dehydrogenase (quinone): BK054_05190.
  Heme => Heme O. Heme + H2O + trans,trans-Farnesyl diphosphate <=> Heme O + Diphosphate (R07411, EC 2.5.1.141). Catalysed by heme o synthase: BK054_08070.
  Heme O => Heme A. Heme O + H2O + 2 Acceptor <=> Heme A + 2 Reduced acceptor (R07412, EC 1.17.99.9). Catalysed by heme a synthase: BK054_13955.
  GTP => 7,8-Dihydroneopterin 3'-triphosphate. GTP + H2O <=> 7,8-Dihydroneopterin 3'-triphosphate + Formate (R00424, EC 3.5.4.16). Catalysed by GTP cyclohydrolase IA: BK054_11930.
  7,8-Dihydroneopterin 3'-triphosphate => 6-Pyruvoyltetrahydropterin. 7,8-Dihydroneopterin 3'-triphosphate <=> 6-Pyruvoyltetrahydropterin + Triphosphate (R04286, EC 4.2.3.12). Catalysed by 6-pyruvoyltetrahydropterin/6-carboxytetrahydropterin synthase: BK054_01490, BK054_06580.
  4-Methyl-5-(2-phosphooxyethyl)thiazole + 4-Amino-5-hydroxymethyl-2-methylpyrimidine diphosphate => Thiamin monophosphate. 4-Amino-5-hydroxymethyl-2-methylpyrimidine diphosphate + 4-Methyl-5-(2-phosphooxyethyl)thiazole <=> Diphosphate + Thiamin monophosphate (R03223, EC 2.5.1.3). Catalysed by thiamine-phosphate pyrophosphorylase: BK054_03760, BK054_03770.
  Menaquinol => 2,3-Epoxymenaquinone. 2,3-Epoxymenaquinone + Gla protein + H2O <=> Menaquinol + Gla protein precursor + CO2 + Oxygen (R09991, EC 4.1.1.90). Catalysed by vitamin K-dependent gamma-carboxylase: BK054_06570.
  Menaquinone => Menaquinol. Menaquinone + H+ + NADH <=> Menaquinol + NAD+ (R02964, EC 1.6.5.2). Catalysed by NAD(P)H dehydrogenase (quinone): BK054_09645, BK054_12295; NAD(P)H dehydrogenase (quinone): BK054_05190.
  NAD+ => NADP+. ATP + NAD+ <=> ADP + NADP+ (R00104, EC 2.7.1.23). Catalysed by NAD+ kinase: BK054_08175.
  Dihydrofolate <=> Folate. Dihydrofolate + NAD+ <=> Folate + NADH + H+ (R02235, EC 1.5.1.3). Catalysed by dihydrofolate reductase: BK054_08675.
  Folate => Tetrahydrofolate. Tetrahydrofolate + 2 NAD+ <=> Folate + 2 NADH + 2 H+ (R00937, EC 1.5.1.3). Catalysed by dihydrofolate reductase: BK054_08675.
  Tetrahydrofolate <=> THF-L-glutamate. ATP + Tetrahydrofolate + L-Glutamate <=> ADP + Orthophosphate + THF-L-glutamate (R00942, EC 6.3.2.17). Catalysed by dihydrofolate synthase / folylpolyglutamate synthase: BK054_00610.
  Folate => Tetrahydrofolate. Tetrahydrofolate + 2 NADP+ <=> Folate + 2 NADPH + 2 H+ (R00940, EC 1.5.1.3). Catalysed by dihydrofolate reductase: BK054_08675.
  Dihydrofolate <=> Folate. Dihydrofolate + NADP+ <=> Folate + NADPH + H+ (R02236, EC 1.5.1.3). Catalysed by dihydrofolate reductase: BK054_08675.
  4-Amino-5-hydroxymethyl-2-methylpyrimidine => 4-Amino-2-methyl-5-(phosphooxymethyl)pyrimidine. ATP + 4-Amino-5-hydroxymethyl-2-methylpyrimidine <=> ADP + 4-Amino-2-methyl-5-(phosphooxymethyl)pyrimidine (R03471, EC 2.7.1.49). Catalysed by hydroxymethylpyrimidine/phosphomethylpyrimidine kinase: BK054_03765.
  Enzyme N6-(dihydrolipoyl)lysine <=> Enzyme N6-(lipoyl)lysine. Enzyme N6-(dihydrolipoyl)lysine + NAD+ <=> Enzyme N6-(lipoyl)lysine + NADH + H+ (R07618, EC 1.8.1.4). Catalysed by dihydrolipoyl dehydrogenase: BK054_09290, BK054_14115.
  Pyridoxal <=> Pyridoxal phosphate. ATP + Pyridoxal <=> ADP + Pyridoxal phosphate (R00174, EC 2.7.1.35). Catalysed by pyridoxine kinase: BK054_10910.
  L-Methionine => S-Adenosyl-L-methionine. Orthophosphate + Diphosphate + S-Adenosyl-L-methionine <=> ATP + L-Methionine + H2O (R00177, EC 2.5.1.6). Catalysed by S-adenosylmethionine synthetase: BK054_11195.
  Nicotinamide => Nicotinate. Nicotinamide + H2O <=> Nicotinate + Ammonia (R01268, EC 3.5.1.19). Catalysed by nicotinamidase/pyrazinamidase: BK054_14035.
  Nicotinate => Nicotinate D-ribonucleotide. Nicotinate D-ribonucleotide + Diphosphate + ADP + Orthophosphate <=> Nicotinate + 5-Phospho-alpha-D-ribose 1-diphosphate + ATP + H2O + H+ (R01724, EC 6.3.4.21). Catalysed by nicotinate phosphoribosyltransferase: BK054_00810.
  Cob(I)alamin => Cobamide coenzyme. ATP + Cob(I)alamin <=> Triphosphate + Cobamide coenzyme (R01492, EC 2.5.1.17). Catalysed by cob(I)alamin adenosyltransferase: BK054_09350.
  Pyridoxine <=> Pyridoxine phosphate. ATP + Pyridoxine <=> ADP + Pyridoxine phosphate (R01909, EC 2.7.1.35). Catalysed by pyridoxine kinase: BK054_10910.
  3-(4-Hydroxyphenyl)pyruvate => Homogentisate. 3-(4-Hydroxyphenyl)pyruvate + Oxygen <=> Homogentisate + CO2 (R02521, EC 1.13.11.27). Catalysed by 4-hydroxyphenylpyruvate dioxygenase: BK054_06200.
  L-Cysteine => [Enzyme]-S-sulfanylcysteine. [Enzyme]-cysteine + L-Cysteine <=> [Enzyme]-S-sulfanylcysteine + L-Alanine (R07460, EC 2.8.1.7). Catalysed by cysteine desulfurase: BK054_12810.
  7,8-Dihydrobiopterin => Tetrahydrobiopterin. Tetrahydrobiopterin + NADP+ <=> 7,8-Dihydrobiopterin + NADPH + H+ (R11765, EC 1.5.1.3). Catalysed by dihydrofolate reductase: BK054_08675.
  THF-polyglutamate <=> THF-polyglutamate. ATP + THF-polyglutamate(n) + L-Glutamate <=> ADP + Orthophosphate + THF-polyglutamate(n+1) (R04241, EC 6.3.2.17). Catalysed by dihydrofolate synthase / folylpolyglutamate synthase: BK054_00610.

This pathway is Biosynthesis of cofactors - Myroides sp. ZB35.
KEGG pathway myz01240
Class: Pathway map

Modules complete in this genome:
  Adenine ribonucleotide biosynthesis, IMP => ADP,ATP (M00049)
  Pyrimidine ribonucleotide biosynthesis, UMP => UDP/UTP,CDP/CTP (M00052)
  C1-unit interconversion, prokaryotes (M00140)
  Pantothenate biosynthesis, valine/L-aspartate => pantothenate (M00119)
  Coenzyme A biosynthesis, pantothenate => CoA (M00120)
  Heme biosynthesis, plants and bacteria, glutamate => heme (M00121)
  Biotin biosynthesis, pimeloyl-ACP/CoA => biotin (M00123)
  Lipoic acid biosynthesis, plants and bacteria, octanoyl-ACP => dihydrolipoyl-E2/H (M00881)
